AGORA2 Escherichia coli KTE23: Alanine and aspartate metabolism
Organism: Escherichia coli KTE23
12 reactions and 17 genes.

reaction | equation | compartment | EC | gene rule | PMID
ALAR: Alanine Racemase | L-alanine <-> D-alanine | cytosol | 5.1.1.1 | 1169342.3.56.peg or 1169342.3.1719.peg | -
ALAALA: D-alanine--D-alanine ligase (EC 6.3.2.4) | 2 D-alanine + ATP -> ADP + D-Alanyl-D-alanine + H+ + phosphate | cytosol | 6.3.2.4 | - | -
DAAD: D-Amino acid dehydrogenase | D-alanine + FAD + H2O -> FADH2 + Ammonium + Pyruvate | cytosol | 1.4.99.1 | WEE_RS14500 | -
NACASPAH: N-Acetyl-L-Aspartate Amidohydrolase | N-acetyl-L-aspartate(2-) + H2O -> Acetate + L-aspartate | cytosol | 3.5.1.15 | WEE_RS12160 | -
ARGSS: Argininosuccinate Synthase | L-aspartate + ATP + L-citrulline -> AMP + N(omega)-(L-Arginino)succinate + H+ + Diphosphate | cytosol | 6.3.4.5 | 1169342.3.3719_23.peg | -
ARGSL: Argininosuccinate Lyase | N(omega)-(L-Arginino)succinate <-> L-arginine + Fumarate | cytosol | 4.3.2.1 | 1169342.3.1616_25.peg or 1169342.3.4581_26.peg | -
ASNS1: Asparagine Synthase (Glutamine-Hydrolysing) | L-aspartate + ATP + L-glutamine + H2O -> AMP + L-asparagine + L-glutamate + H+ + Diphosphate | cytosol | 6.3.5.4 | 1169342.3.1132_11.peg | -
ASPNH4L: L Aspartate ammonia ligase ADP forming | L-aspartate + ATP + Ammonium <-> ADP + L-asparagine + H+ + phosphate | cytosol | - | WEE_RS05790 | -
r0127: L-Asparagine Amidohydrolase / Cyanoamino Acid Metabolism / Nitrogen Metabolism Ec:3.5.1.1 Ec:3.5.1.38 | L-asparagine + H2O -> L-aspartate + Ammonium | cytosol | 3.5.1.38 | 1169342.3.2217_16.peg or 1169342.3.3467_15.peg | -
ASNS2: asparagine synthetase | L-aspartate + ATP + Ammonium -> AMP + L-asparagine + H+ + Diphosphate | cytosol | 6.3.1.1 | 1169342.3.4349.peg | -
ASPT: L-aspartase | L-aspartate -> Fumarate + Ammonium | cytosol | 4.3.1.1 | WEE_RS21835 or WP_000069437.1 | -
ASPTA: Aspartate Transaminase | 2-Oxoglutarate + L-aspartate <-> L-glutamate + Oxaloacetate | cytosol | 2.6.1.1 | 1169342.3.1426.peg or 1169342.3.1929.peg or 1169342.3.386.peg | -